Glucosinolate biosynthesis in Alicyclobacillus acidocaldarius (strain Tc-4-1)
Subsystem of Path2Models BMID000000140849, a genome-scale metabolic model of Alicyclobacillus acidocaldarius (strain Tc-4-1). It holds 3 reactions and 2 genes.
The model assigns no subsystems; reactions are grouped by the KEGG pathway of their KEGG reaction, so a group may be only a fragment of its pathway. Arrows are two-way because the pipeline did not curate directions.

1. L-Valine:2-oxoglutarate aminotransferase (MNXR32586_i), EC 2.6.1.42, 2.6.1.6
   3-methyl-2-oxobutanoate + L-glutamate <-> L-valine zwitterion + 2-oxoglutarate  (intracellular)
   Genes: TC41_2358 or TC41_1398

2. L-Isoleucine:2-oxoglutarate aminotransferase (MNXR31743_i), EC 2.6.1.42, 2.6.1.67
   2-oxoglutarate + L-isoleucine zwitterion <-> (S)-3-methyl-2-oxovalerate + L-glutamate  (intracellular)
   Genes: TC41_2358 or TC41_1398

3. L-Leucine:2-oxoglutarate aminotransferase (MNXR31792_i), EC 2.6.1.42, 2.6.1.6, 2.6.1.67
   4-methyl-2-oxopentanoate + L-glutamate <-> L-leucine zwitterion + 2-oxoglutarate  (intracellular)
   Genes: TC41_2358 or TC41_1398

Genes: TC41_2358, TC41_1398